# RNA polymerase - Aeromonas sp. 1805
KEGG pathway aerz03020
Organism: Aeromonas sp. 1805 (Prokaryotes > Bacteria > other Gammaproteobacteria > Aeromonas)
The steps and any description are KEGG's general ones. This genome's genes are matched to them by orthology.
Class: Genetic Information Processing > Transcription

## Genes
- rpoB (E5E96_05935): (GenBank) DNA-directed RNA polymerase subunit beta [K03043; EC 2.7.7.6]
- rpoC (E5E96_05930): (GenBank) DNA-directed RNA polymerase subunit beta' [K03046; EC 2.7.7.6]
- rpoA (E5E96_08885): (GenBank) DNA-directed RNA polymerase subunit alpha [K03040; EC 2.7.7.6]
- rpoZ (E5E96_07180): (GenBank) DNA-directed RNA polymerase subunit omega [K03060; EC 2.7.7.6]
